One subsystem of v4.1.2 (Halion1/dFBA-Y.lipo), a genome-scale metabolic model of Yarrowia lipolytica: 401 reactions and 246 genes (part 4 of 4).

306. porphobilinogen synthase, EC 4.2.1.24
   2 5-aminolevulinate -> H+ + 2 H2O + porphobilinogen  (cytoplasm)
   Genes: YALI0F20790g
   Note: Reaction included due to orthology and bidirectional BLAST with S. cerevisiae gene, added by getModelFromHomology

307. hydroxymethylbilane synthase, EC 2.5.1.61
   H2O + 4 porphobilinogen -> 4 ammonium + preuroporphyrinogen  (cytoplasm)
   Genes: YALI0F26609g
   Note: Reaction included due to orthology and bidirectional BLAST with S. cerevisiae gene, added by getModelFromHomology

308. uroporphyrinogen-III synthase, EC 4.2.1.75
   preuroporphyrinogen -> H2O + uroporphyrinogen III  (cytoplasm)
   Genes: YALI0F09449g
   Note: Reaction included due to orthology with S. cerevisiae gene, added by getModelFromHomology

309. uroporphyrinogen decarboxylase (uroporphyrinogen III), EC 4.1.1.37
   4 H+ + uroporphyrinogen III -> 4 CO2 + coproporphyrinogen III  (cytoplasm)
   Genes: YALI0C01716g
   Note: Reaction included due to orthology and bidirectional BLAST with S. cerevisiae gene, added by getModelFromHomology

310. coproporphyrinogen oxidase (O2 required), EC 1.3.3.3
   coproporphyrinogen III + 2 H+ + oxygen -> 2 CO2 + 2 H2O + protoporphyrinogen  (cytoplasm)
   Genes: YALI0E29975g
   Note: Reaction included due to orthology and bidirectional BLAST with S. cerevisiae gene, added by getModelFromHomology

311. proline oxidase (NAD), EC 1.5.5.2
   FAD + L-proline -> 1-pyrroline-5-carboxylate + FADH2  (mitochondrion)
   Genes: YALI0B09625g
   Note: Reaction included due to orthology with S. cerevisiae gene, added by getModelFromHomology

312. protoporphyrinogen oxidase, EC 1.3.3.4
   3 oxygen + 2 protoporphyrinogen -> 6 H2O + 2 protoporphyrin  (mitochondrion)
   Genes: YALI0D23331g
   Note: Reaction included due to orthology with S. cerevisiae gene, added by getModelFromHomology

313. ferrochelatase, EC 4.99.1.1
   iron + protoporphyrin -> ferroheme b + 2 H+  (mitochondrion)
   Genes: YALI0F19470g
   Note: Reaction included due to orthology and bidirectional BLAST with S. cerevisiae gene, added by getModelFromHomology

314. Heme O synthase, EC 2.5.1.-
   farnesyl diphosphate + ferroheme b + H2O -> diphosphate + heme o  (mitochondrion)
   Genes: YALI0F23727g
   Evidence: PMID 11788607
   Note: Reaction included due to orthology and bidirectional BLAST with S. cerevisiae gene, added by getModelFromHomology

315. purine-nucleoside phosphorylase, EC 2.4.2.1, 2.4.2.28, 3.2.2.3
   nicotinamide ribose + phosphate -> alpha-D-ribose 1-phosphate + H+ + nicotinamide  (cytoplasm)
   Genes: YALI0F03597g and YALI0B13420g and YALI0F30129g
   Evidence: PMID 17482543
   Note: Reaction included due to orthology and bidirectional BLAST with S. cerevisiae gene, added by getModelFromHomology

316. guanosine phosphorylase, EC 2.4.2.1
   guanosine + phosphate <-> alpha-D-ribose 1-phosphate + guanine  (cytoplasm)
   Genes: YALI0F30129g
   Evidence: PMID 23670538
   Note: Reaction included due to orthology and bidirectional BLAST with S. cerevisiae gene, added by getModelFromHomology

317. inosine phosphorylase, EC 2.4.2.1
   inosine + phosphate <-> alpha-D-ribose 1-phosphate + hypoxanthine  (cytoplasm)
   Genes: YALI0F30129g
   Evidence: PMID 23670538
   Note: Reaction included due to orthology and bidirectional BLAST with S. cerevisiae gene, added by getModelFromHomology

318. guanosine phosphorylase, EC 2.4.2.1
   guanosine + phosphate <-> alpha-D-ribose 1-phosphate + guanine  (mitochondrion)
   Genes: YALI0F30129g
   Evidence: PMID 23670538
   Note: Reaction included due to orthology and bidirectional BLAST with S. cerevisiae gene, added by getModelFromHomology

319. pyrroline-5-carboxylate reductase, EC 1.5.1.2
   1-pyrroline-5-carboxylate + 2 H+ + NADPH -> L-proline + NADP(+)  (cytoplasm)
   Genes: YALI0B14399g
   Note: Reaction included due to orthology with S. cerevisiae gene, added by getModelFromHomology

320. riboflavin kinase, EC 2.7.1.26
   ATP + riboflavin -> ADP + FMN + H+  (mitochondrion)
   Genes: YALI0B01826g
   Note: Reaction included due to orthology with S. cerevisiae gene, added by getModelFromHomology

321. S-adenosyl-L-methionine:3-hexaprenyl-4,5-dihydroxylate O-methyltransferase, EC 1.14.13.-, 2.1.1.114, 2.1.1.201, 2.1.1.64, 2.7.-.-
   3-hexaprenyl-4,5-dihydroxybenzoic acid + S-adenosyl-L-methionine -> 3-hexaprenyl-4-hydroxy-5-methoxybenzoic acid + H+ + S-adenosyl-L-homocysteine  (mitochondrion)
   Genes: YALI0F27247g and YALI0B15664g and YALI0A09042g and YALI0F27313g and YALI0C18205g and YALI0B15884g and YALI0E15224g
   Evidence: PMID 15792955
   Note: Reaction included due to orthology and bidirectional BLAST with S. cerevisiae gene, added by getModelFromHomology, manual curated grRules

322. squalene epoxidase (NAD), EC 1.14.14.17
   H+ + NADH + oxygen + squalene -> (S)-2,3-epoxysqualene + H2O + NAD  (endoplasmic reticulum)
   Genes: YALI0E15730g
   Evidence: PMID 10622712
   Note: Reaction included due to orthology and bidirectional BLAST with S. cerevisiae gene, added by getModelFromHomology

323. squalene epoxidase (NADP), EC 1.14.14.17
   H+ + NADPH + oxygen + squalene -> (S)-2,3-epoxysqualene + H2O + NADP(+)  (endoplasmic reticulum)
   Genes: YALI0E15730g
   Evidence: PMID 10622712
   Note: Reaction included due to orthology and bidirectional BLAST with S. cerevisiae gene, added by getModelFromHomology

324. tetrahydrofolate aminomethyltransferase, EC 1.4.4.2, 1.8.1.4, 2.1.2.10
   5,10-methenyl-THF + H2O -> 5-formyltetrahydrofolic acid + H+  (mitochondrion)
   Genes: YALI0E00242g and YALI0F02849g and YALI0D20768g and YALI0A09856g
   Note: Reaction included due to orthology and bidirectional BLAST with S. cerevisiae gene, added by getModelFromHomology, manual curated grRules

325. trans-pentaprenyltranstransferase, EC 2.5.1.-
   isopentenyl diphosphate + pentaprenyl diphosphate -> diphosphate + hexaprenyl diphosphate  (mitochondrion)
   Genes: YALI0C18755g
   Evidence: PMID 2198286
   Note: Reaction included due to orthology and bidirectional BLAST with S. cerevisiae gene, added by getModelFromHomology

326. hydroxybenzoate octaprenyltransferase, EC 2.5.1.39
   4-hydroxybenzoate + hexaprenyl diphosphate -> 3-hexaprenyl-4-hydroxybenzoic acid + diphosphate  (mitochondrion)
   Genes: YALI0F05610g
   Note: Reaction included due to orthology and bidirectional BLAST with S. cerevisiae gene, added by getModelFromHomology

327. UDPglucose 4-epimerase, EC 5.1.3.2, 5.1.3.3
   UDP-D-glucose <-> UDP-D-galactose  (cytoplasm)
   Genes: YALI0E26829g
   Note: Reaction included due to orthology and bidirectional BLAST with S. cerevisiae gene, added by getModelFromHomology

328. elongase I (3-oxotetradecanoyl-CoA), EC 2.3.1.199
   lauroyl-CoA + malonyl-CoA + H+ -> CO2 + CoA + 3-oxotetradecanoyl-CoA  (endoplasmic reticulum membrane)
   Genes: YALI0B20196g
   Evidence: PMID 22345606
   Note: Reaction included due to bidirectional BLAST with S. cerevisiae gene, added by getModelFromHomology

329. B-ketoacyl-CoA reductase ((S)-3-hydroxytetradecanoyl-CoA), EC 1.1.1.330
   H+ + 3-oxotetradecanoyl-CoA + NADPH -> NADP(+) + (S)-3-hydroxytetradecanoyl-CoA  (endoplasmic reticulum membrane)
   Genes: YALI0A06787g
   Evidence: PMID 22345606
   Note: Reaction included due to orthology and bidirectional BLAST with S. cerevisiae gene, added by getModelFromHomology

330. B-hydroxyacyl-CoA dehydratase (trans-tetradec-2-enoyl-CoA), EC 4.2.1.134
   (S)-3-hydroxytetradecanoyl-CoA <-> H2O + trans-tetradec-2-enoyl-CoA  (endoplasmic reticulum membrane)
   Genes: YALI0F11935g
   Evidence: PMID 22345606
   Note: Reaction included due to orthology with S. cerevisiae gene, added by getModelFromHomology

331. trans-2-enoyl-CoA reductase (n-C14:0CoA), EC 1.3.1.93
   H+ + NADPH + trans-tetradec-2-enoyl-CoA -> myristoyl-CoA + NADP(+)  (endoplasmic reticulum membrane)
   Genes: YALI0A04983g
   Evidence: PMID 22345606
   Note: Reaction included due to orthology with S. cerevisiae gene, added by getModelFromHomology

332. elongase I (3-oxopalmitoyl-CoA), EC 2.3.1.199
   malonyl-CoA + H+ + myristoyl-CoA -> CO2 + CoA + 3-oxopalmitoyl-CoA  (endoplasmic reticulum membrane)
   Genes: YALI0B20196g
   Evidence: PMID 22345606
   Note: Reaction included due to bidirectional BLAST with S. cerevisiae gene, added by getModelFromHomology

333. B-ketoacyl-CoA reductase ((S)-3-hydroxypalmitoyl-CoA), EC 1.1.1.330
   H+ + 3-oxopalmitoyl-CoA + NADPH -> NADP(+) + (S)-3-hydroxypalmitoyl-CoA  (endoplasmic reticulum membrane)
   Genes: YALI0A06787g
   Evidence: PMID 22345606
   Note: Reaction included due to orthology and bidirectional BLAST with S. cerevisiae gene, added by getModelFromHomology

334. B-hydroxyacyl-CoA dehydratase (trans-hexadec-2-enoyl-CoA), EC 4.2.1.134
   (S)-3-hydroxypalmitoyl-CoA <-> H2O + trans-hexadec-2-enoyl-CoA  (endoplasmic reticulum membrane)
   Genes: YALI0F11935g
   Evidence: PMID 22345606
   Note: Reaction included due to orthology with S. cerevisiae gene, added by getModelFromHomology

335. trans-2-enoyl-CoA reductase (n-C16:0CoA), EC 1.3.1.93
   H+ + NADPH + trans-hexadec-2-enoyl-CoA -> palmitoyl-CoA + NADP(+)  (endoplasmic reticulum membrane)
   Genes: YALI0A04983g
   Evidence: PMID 22345606
   Note: Reaction included due to orthology with S. cerevisiae gene, added by getModelFromHomology

336. elongase II (3-oxooctadecanoyl-CoA), EC 2.3.1.199
   malonyl-CoA + H+ + palmitoyl-CoA -> CO2 + CoA + 3-oxooctadecanoyl-CoA  (endoplasmic reticulum membrane)
   Genes: YALI0B20196g
   Evidence: PMID 22345606
   Note: Reaction included due to bidirectional BLAST with S. cerevisiae gene, added by getModelFromHomology

337. B-ketoacyl-CoA reductase (3-hydroxyoctadecanoyl-CoA), EC 1.1.1.330
   H+ + 3-oxooctadecanoyl-CoA + NADPH -> NADP(+) + 3-hydroxyoctadecanoyl-CoA  (endoplasmic reticulum membrane)
   Genes: YALI0A06787g
   Evidence: PMID 22345606
   Note: Reaction included due to orthology and bidirectional BLAST with S. cerevisiae gene, added by getModelFromHomology

338. B-hydroxyacyl-CoA dehydratase (trans-octadec-2-enoyl-CoA), EC 4.2.1.134
   3-hydroxyoctadecanoyl-CoA <-> H2O + trans-octadec-2-enoyl-CoA  (endoplasmic reticulum membrane)
   Genes: YALI0F11935g
   Evidence: PMID 22345606
   Note: Reaction included due to orthology with S. cerevisiae gene, added by getModelFromHomology

339. trans-2-enoyl-CoA reductase (n-C18:0CoA), EC 1.3.1.93
   H+ + NADPH + trans-octadec-2-enoyl-CoA -> stearoyl-CoA + NADP(+)  (endoplasmic reticulum membrane)
   Genes: YALI0A04983g
   Evidence: PMID 22345606
   Note: Reaction included due to orthology with S. cerevisiae gene, added by getModelFromHomology

340. elongase II or III (3-oxoicosanoyl-CoA), EC 2.3.1.199
   malonyl-CoA + H+ + stearoyl-CoA -> CO2 + CoA + 3-oxoicosanoyl-CoA  (endoplasmic reticulum membrane)
   Genes: YALI0B20196g
   Evidence: PMID 22345606
   Note: Reaction included due to orthology and bidirectional BLAST with S. cerevisiae gene, added by getModelFromHomology

341. B-ketoacyl-CoA reductase (3-hydroxyicosanoyl-CoA), EC 1.1.1.330
   H+ + 3-oxoicosanoyl-CoA + NADPH -> NADP(+) + 3-hydroxyicosanoyl-CoA  (endoplasmic reticulum membrane)
   Genes: YALI0A06787g
   Evidence: PMID 22345606
   Note: Reaction included due to orthology and bidirectional BLAST with S. cerevisiae gene, added by getModelFromHomology

342. B-hydroxyacyl-CoA dehydratase (trans-icos-2-enoyl-CoA), EC 4.2.1.134
   3-hydroxyicosanoyl-CoA <-> H2O + trans-icos-2-enoyl-CoA  (endoplasmic reticulum membrane)
   Genes: YALI0F11935g
   Evidence: PMID 22345606
   Note: Reaction included due to orthology with S. cerevisiae gene, added by getModelFromHomology

343. trans-2-enoyl-CoA reductase (n-C20:0CoA), EC 1.3.1.93
   H+ + NADPH + trans-icos-2-enoyl-CoA -> icosanoyl-CoA + NADP(+)  (endoplasmic reticulum membrane)
   Genes: YALI0A04983g
   Evidence: PMID 22345606
   Note: Reaction included due to orthology with S. cerevisiae gene, added by getModelFromHomology

344. elongase II or III (3-oxodocosanoyl-CoA), EC 2.3.1.199
   malonyl-CoA + H+ + icosanoyl-CoA -> CO2 + CoA + 3-oxodocosanoyl-CoA  (endoplasmic reticulum membrane)
   Genes: YALI0B20196g
   Evidence: PMID 22345606
   Note: Reaction included due to orthology and bidirectional BLAST with S. cerevisiae gene, added by getModelFromHomology

345. B-ketoacyl-CoA reductase (3-hydroxydocosanoyl-CoA), EC 1.1.1.330
   H+ + 3-oxodocosanoyl-CoA + NADPH -> NADP(+) + 3-hydroxydocosanoyl-CoA  (endoplasmic reticulum membrane)
   Genes: YALI0A06787g
   Evidence: PMID 22345606
   Note: Reaction included due to orthology and bidirectional BLAST with S. cerevisiae gene, added by getModelFromHomology

346. B-hydroxyacyl-CoA dehydratase (trans-docos-2-enoyl-CoA), EC 4.2.1.134
   3-hydroxydocosanoyl-CoA <-> H2O + trans-docos-2-enoyl-CoA  (endoplasmic reticulum membrane)
   Genes: YALI0F11935g
   Evidence: PMID 22345606
   Note: Reaction included due to orthology with S. cerevisiae gene, added by getModelFromHomology

347. trans-2-enoyl-CoA reductase (n-C22:0CoA), EC 1.3.1.93
   H+ + NADPH + trans-docos-2-enoyl-CoA -> docosanoyl-CoA + NADP(+)  (endoplasmic reticulum membrane)
   Genes: YALI0A04983g
   Evidence: PMID 22345606
   Note: Reaction included due to orthology with S. cerevisiae gene, added by getModelFromHomology

348. elongase II or III (3-oxotetracosanoyl-CoA), EC 2.3.1.199
   malonyl-CoA + H+ + docosanoyl-CoA -> CO2 + CoA + 3-oxotetracosanoyl-CoA  (endoplasmic reticulum membrane)
   Genes: YALI0B20196g
   Evidence: PMID 22345606
   Note: Reaction included due to orthology and bidirectional BLAST with S. cerevisiae gene, added by getModelFromHomology

349. B-ketoacyl-CoA reductase (3-hydroxytetracosanoyl-CoA), EC 1.1.1.330
   H+ + 3-oxotetracosanoyl-CoA + NADPH -> NADP(+) + 3-hydroxytetracosanoyl-CoA  (endoplasmic reticulum membrane)
   Genes: YALI0A06787g
   Evidence: PMID 22345606
   Note: Reaction included due to orthology and bidirectional BLAST with S. cerevisiae gene, added by getModelFromHomology

350. B-hydroxyacyl-CoA dehydratase (trans-tetracos-2-enoyl-CoA), EC 4.2.1.134
   3-hydroxytetracosanoyl-CoA <-> H2O + trans-tetracos-2-enoyl-CoA  (endoplasmic reticulum membrane)
   Genes: YALI0F11935g
   Evidence: PMID 22345606
   Note: Reaction included due to orthology with S. cerevisiae gene, added by getModelFromHomology

351. trans-2-enoyl-CoA reductase (n-C24:0CoA), EC 1.3.1.93
   H+ + NADPH + trans-tetracos-2-enoyl-CoA -> tetracosanoyl-CoA + NADP(+)  (endoplasmic reticulum membrane)
   Genes: YALI0A04983g
   Evidence: PMID 22345606
   Note: Reaction included due to orthology with S. cerevisiae gene, added by getModelFromHomology

352. elongase III (3-oxohexacosanoyl-CoA), EC 2.3.1.199
   malonyl-CoA + H+ + tetracosanoyl-CoA -> CO2 + CoA + 3-oxohexacosanoyl-CoA  (endoplasmic reticulum membrane)
   Genes: YALI0B20196g
   Evidence: PMID 22345606
   Note: Reaction included due to orthology and bidirectional BLAST with S. cerevisiae gene, added by getModelFromHomology

353. B-ketoacyl-CoA reductase ((S)-3-hydroxyhexacosanoyl-CoA), EC 1.1.1.330
   H+ + 3-oxohexacosanoyl-CoA + NADPH -> NADP(+) + (S)-3-hydroxyhexacosanoyl-CoA  (endoplasmic reticulum membrane)
   Genes: YALI0A06787g
   Evidence: PMID 22345606
   Note: Reaction included due to orthology and bidirectional BLAST with S. cerevisiae gene, added by getModelFromHomology

354. B-hydroxyacyl-CoA dehydratase (trans-hexacos-2-enoyl-CoA), EC 4.2.1.134
   (S)-3-hydroxyhexacosanoyl-CoA <-> H2O + trans-hexacos-2-enoyl-CoA  (endoplasmic reticulum membrane)
   Genes: YALI0F11935g
   Evidence: PMID 22345606
   Note: Reaction included due to orthology with S. cerevisiae gene, added by getModelFromHomology

355. trans-2-enoyl-CoA reductase (n-C26:0CoA), EC 1.3.1.93
   H+ + NADPH + trans-hexacos-2-enoyl-CoA -> NADP(+) + hexacosanoyl-CoA  (endoplasmic reticulum membrane)
   Genes: YALI0A04983g
   Evidence: PMID 22345606
   Note: Reaction included due to orthology with S. cerevisiae gene, added by getModelFromHomology

356. peroxisomal acyl-CoA thioesterase (16:1), EC 3.1.2.2
   H2O + palmitoleoyl-CoA -> CoA + H+ + palmitoleate  (peroxisome)
   Genes: YALI0F14729g
   Evidence: PMID 16490786
   Note: Reaction included due to orthology with S. cerevisiae gene, added by getModelFromHomology

357. peroxisomal acyl-CoA thioesterase (18:1), EC 3.1.2.2
   H2O + oleoyl-CoA -> CoA + H+ + oleate  (peroxisome)
   Genes: YALI0F14729g
   Evidence: PMID 16490786
   Note: Reaction included due to orthology with S. cerevisiae gene, added by getModelFromHomology

358. acyl-CoA oxidase (palmitoleoyl-CoA), EC 1.3.3.6
   oxygen + palmitoleoyl-CoA -> hydrogen peroxide + trans-2,cis-9-hexadecadienoyl-CoA  (peroxisome)
   Genes: YALI0E32835g or YALI0E06567g or YALI0D24750g or YALI0C23859g or YALI0E27654g or YALI0F10857g
   Evidence: PMID 12697341
   Note: POX2, POX4, POX5

359. acyl-CoA oxidase (oleoyl-CoA), EC 1.3.3.6
   oleoyl-CoA + oxygen -> hydrogen peroxide + trans-2,cis-9-octadecadienoyl-CoA  (peroxisome)
   Genes: YALI0E32835g or YALI0E06567g or YALI0D24750g or YALI0C23859g or YALI0E27654g or YALI0F10857g
   Evidence: PMID 12697341
   Note: POX2, POX4, POX5

360. acetyl-CoA C-acyltransferase (acetyl-CoA), EC 2.3.1.16
   CoA + acetoacetyl-CoA -> 2 acetyl-CoA  (peroxisome)
   Genes: YALI0E18568g
   Evidence: PMID 12697341
   Note: Reaction included due to orthology and bidirectional BLAST with S. cerevisiae gene, added by getModelFromHomology

361. acetyl-CoA C-acyltransferase (butanoyl-CoA), EC 2.3.1.16
   CoA + 3-oxohexanoyl-CoA -> acetyl-CoA + butanoyl-CoA  (peroxisome)
   Genes: YALI0E18568g
   Evidence: PMID 12697341
   Note: Reaction included due to orthology and bidirectional BLAST with S. cerevisiae gene, added by getModelFromHomology

362. peroxisomal acyl-CoA thioesterase (4:0), EC 3.1.2.2
   H2O + butanoyl-CoA -> CoA + H+ + butyrate  (peroxisome)
   Genes: YALI0F14729g
   Evidence: PMID 16490786
   Note: Reaction included due to orthology with S. cerevisiae gene, added by getModelFromHomology

363. acyl-CoA oxidase (butanoyl-CoA), EC 1.3.3.6
   oxygen + butanoyl-CoA -> hydrogen peroxide + trans-but-2-enoyl-CoA  (peroxisome)
   Genes: YALI0D24750g or YALI0D27654g or YALI0C23859g
   Evidence: PMID 12697341
   Note: POX3, POX4, POX5

364. acetyl-CoA C-acyltransferase (hexanoyl-CoA), EC 2.3.1.16
   CoA + 3-oxooctanoyl-CoA -> acetyl-CoA + hexanoyl-CoA  (peroxisome)
   Genes: YALI0E18568g
   Evidence: PMID 12697341
   Note: Reaction included due to orthology and bidirectional BLAST with S. cerevisiae gene, added by getModelFromHomology

365. peroxisomal acyl-CoA thioesterase (6:0), EC 3.1.2.2
   H2O + hexanoyl-CoA -> CoA + H+ + hexanoate  (peroxisome)
   Genes: YALI0F14729g
   Evidence: PMID 16490786
   Note: Reaction included due to orthology with S. cerevisiae gene, added by getModelFromHomology

366. acyl-CoA oxidase (hexanoyl-CoA), EC 1.3.3.6
   oxygen + hexanoyl-CoA -> hydrogen peroxide + trans-hex-2-enoyl-CoA  (peroxisome)
   Genes: YALI0D24750g or YALI0D27654g or YALI0C23859g
   Evidence: PMID 12697341
   Note: POX3, POX4, POX5

367. acetyl-CoA C-acyltransferase (stearoyl-CoA), EC 2.3.1.16
   CoA + 3-oxoicosanoyl-CoA -> acetyl-CoA + stearoyl-CoA  (peroxisome)
   Genes: YALI0E18568g
   Evidence: PMID 12697341
   Note: Reaction included due to orthology and bidirectional BLAST with S. cerevisiae gene, added by getModelFromHomology

368. acyl-CoA oxidase (octadecanoyl-CoA), EC 1.3.3.6
   oxygen + stearoyl-CoA -> hydrogen peroxide + trans-octadec-2-enoyl-CoA  (peroxisome)
   Genes: YALI0D24750g

369. peroxisomal acyl-CoA thioesterase, EC 3.1.2.2
   H2O + stearoyl-CoA -> CoA + H+ + stearate  (peroxisome)
   Genes: YALI0F14729g
   Evidence: PMID 10092594
   Note: Reaction included due to orthology with S. cerevisiae gene, added by getModelFromHomology

370. acetyl-CoA C-acyltransferase (icosanoyl-CoA), EC 2.3.1.16
   CoA + 3-oxodocosanoyl-CoA -> acetyl-CoA + icosanoyl-CoA  (peroxisome)
   Genes: YALI0E18568g
   Evidence: PMID 12697341
   Note: Reaction included due to orthology and bidirectional BLAST with S. cerevisiae gene, added by getModelFromHomology

371. acyl-CoA oxidase (icosanoyl-CoA), EC 1.3.3.6
   oxygen + icosanoyl-CoA -> hydrogen peroxide + trans-icos-2-enoyl-CoA  (peroxisome)
   Genes: YALI0E32835g or YALI0E06567g or YALI0D24750g or YALI0C23859g or YALI0E27654g or YALI0F10857g
   Evidence: PMID 12697341
   Note: POX2, POX4, POX5

372. acetyl-CoA C-acyltransferase (docosanoyl-CoA), EC 2.3.1.16
   CoA + 3-oxotetracosanoyl-CoA -> acetyl-CoA + docosanoyl-CoA  (peroxisome)
   Genes: YALI0E18568g
   Evidence: PMID 12697341
   Note: Reaction included due to orthology and bidirectional BLAST with S. cerevisiae gene, added by getModelFromHomology

373. acyl-CoA oxidase (docosanoyl-CoA), EC 1.3.3.6
   oxygen + docosanoyl-CoA -> hydrogen peroxide + trans-docos-2-enoyl-CoA  (peroxisome)
   Genes: YALI0E32835g or YALI0E06567g or YALI0D24750g or YALI0C23859g or YALI0E27654g or YALI0F10857g
   Evidence: PMID 12697341
   Note: POX2, POX4, POX5

374. acetyl-CoA C-acyltransferase (cis-tetradec-7-enoyl-CoA), EC 2.3.1.16
   CoA + 3-oxo-cis-hexadec-9-enoyl-CoA -> acetyl-CoA + cis-tetradec-7-enoyl-CoA  (peroxisome)
   Genes: YALI0E18568g
   Evidence: PMID 12697341
   Note: Reaction included due to orthology and bidirectional BLAST with S. cerevisiae gene, added by getModelFromHomology

375. acyl-CoA oxidase (cis-tetradec-7-enoyl-CoA), EC 1.3.3.6
   oxygen + cis-tetradec-7-enoyl-CoA -> hydrogen peroxide + trans-2,cis-7-tetradecadienoyl-CoA  (peroxisome)
   Genes: YALI0E32835g or YALI0E06567g or YALI0D24750g or YALI0C23859g or YALI0E27654g or YALI0F10857g
   Evidence: PMID 12697341
   Note: POX2, POX4, POX5

376. acetyl-CoA C-acyltransferase (cis-dodec-5-enoyl-CoA), EC 2.3.1.16
   CoA + 3-oxo-cis-tetradec-7-enoyl-CoA -> acetyl-CoA + cis-dodec-5-enoyl-CoA  (peroxisome)
   Genes: YALI0E18568g
   Evidence: PMID 12697341
   Note: Reaction included due to orthology and bidirectional BLAST with S. cerevisiae gene, added by getModelFromHomology

377. acyl-CoA oxidase (cis-dodec-5-enoyl-CoA), EC 1.3.3.6
   oxygen + cis-dodec-5-enoyl-CoA -> hydrogen peroxide + trans-2,cis-5-dodecadienoyl-CoA  (peroxisome)
   Genes: YALI0E32835g or YALI0E06567g or YALI0D24750g or YALI0C23859g or YALI0E27654g or YALI0F10857g
   Evidence: PMID 12697341
   Note: POX2, POX4, POX5

378. acetyl-CoA C-acyltransferase (cis-dec-3-enoyl-CoA), EC 2.3.1.16
   CoA + 3-oxo-cis-dodec-5-enoyl-CoA -> acetyl-CoA + cis-dec-3-enoyl-CoA  (peroxisome)
   Genes: YALI0E18568g
   Evidence: PMID 12697341
   Note: Reaction included due to orthology and bidirectional BLAST with S. cerevisiae gene, added by getModelFromHomology

379. acetyl-CoA C-acyltransferase (cis-hexadec-7-enoyl-CoA), EC 2.3.1.16
   CoA + 3-oxo-cis-octadec-9-enoyl-CoA -> acetyl-CoA + cis-hexadec-7-enoyl-CoA  (peroxisome)
   Genes: YALI0E18568g
   Evidence: PMID 12697341
   Note: Reaction included due to orthology and bidirectional BLAST with S. cerevisiae gene, added by getModelFromHomology

380. acyl-CoA oxidase (cis-hexadec-7-enoyl-CoA), EC 1.3.3.6
   oxygen + cis-hexadec-7-enoyl-CoA -> hydrogen peroxide + trans-2,cis-7-hexadecadienoyl-CoA  (peroxisome)
   Genes: YALI0E32835g or YALI0E06567g or YALI0D24750g or YALI0C23859g or YALI0E27654g or YALI0F10857g
   Evidence: PMID 12697341
   Note: POX2, POX4, POX5

381. acetyl-CoA C-acyltransferase (cis-tetradec-5-enoyl-CoA), EC 2.3.1.16
   CoA + 3-oxo-cis-hexadec-7-enoyl-CoA -> acetyl-CoA + cis-tetradec-5-enoyl-CoA  (peroxisome)
   Genes: YALI0E18568g
   Evidence: PMID 12697341
   Note: Reaction included due to orthology and bidirectional BLAST with S. cerevisiae gene, added by getModelFromHomology

382. acyl-CoA oxidase (cis-tetradec-5-enoyl-CoA), EC 1.3.3.6
   oxygen + cis-tetradec-5-enoyl-CoA -> hydrogen peroxide + trans-2,cis-5-tetradecadienoyl-CoA  (peroxisome)
   Genes: YALI0E32835g or YALI0E06567g or YALI0D24750g or YALI0C23859g or YALI0E27654g or YALI0F10857g
   Evidence: PMID 12697341
   Note: POX2, POX4, POX5

383. acetyl-CoA C-acyltransferase (cis-dodec-3-enoyl-CoA), EC 2.3.1.16
   CoA + 3-oxo-cis-tetradec-5-enoyl-CoA -> acetyl-CoA + cis-dodec-3-enoyl-CoA  (peroxisome)
   Genes: YALI0E18568g
   Evidence: PMID 12697341
   Note: Reaction included due to orthology and bidirectional BLAST with S. cerevisiae gene, added by getModelFromHomology

384. raffinose invertase, EC 5.3.1.16
   raffinose -> D-fructose + melibiose  (extracellular)
   Genes: YALI0F05192g
   Evidence: PMID 4967422
   Note: Reaction included due to orthology and bidirectional BLAST with S. cerevisiae gene, added by getModelFromHomology

385. DAG kinase, EC 2.7.1.174
   CTP + diglyceride -> H+ + CDP + phosphatidate  (endoplasmic reticulum membrane)
   Genes: YALI0F19052g
   Evidence: PMID 22345606
   Note: Reaction included due to bidirectional BLAST with S. cerevisiae gene, collapsed lipid metabolism

386. DGPP phosphatase, EC 3.1.3.4, 3.1.3.81
   H2O + 1,2-diacylglycerol 3-diphosphate -> phosphate + H+ + phosphatidate  (vacuolar membrane)
   Genes: YALI0B14531g
   Evidence: PMID 22345606
   Note: Reaction included due to bidirectional BLAST with S. cerevisiae gene, collapsed lipid metabolism

387. lysoPA phosphatase, vacuolar membrane, EC 3.1.3.4, 3.1.3.81
   H2O + 1-acyl-sn-glycerol 3-phosphate -> phosphate + 1-monoglyceride  (vacuolar membrane)
   Genes: YALI0B14531g
   Evidence: PMID 22345606
   Note: Reaction included due to bidirectional BLAST with S. cerevisiae gene, collapsed lipid metabolism

388. PC phospholipase A2, lipid particle, EC 3.1.1.3
   H2O + phosphatidylcholine -> H+ + fatty acid + 1-acylglycerophosphocholine  (lipid particle)
   Genes: YALI0F10010g
   Evidence: PMID 22345606
   Note: Reaction included due to bidirectional BLAST with S. cerevisiae gene, collapsed lipid metabolism

389. PE phospholipase A2, lipid particle, EC 3.1.1.3
   H2O + phosphatidylethanolamine -> H+ + fatty acid + 1-acylglycerophosphoethanolamine  (lipid particle)
   Genes: YALI0F10010g
   Evidence: PMID 22345606
   Note: Reaction included due to bidirectional BLAST with S. cerevisiae gene, collapsed lipid metabolism

390. asparagine synthase (glutamine-hydrolysing), EC 6.3.5.4
   ATP + H2O + L-aspartate + L-glutamine -> AMP + diphosphate + H+ + L-asparagine + L-glutamate  (cytoplasm)
   Genes: YALI0A13387g
   Evidence: PMID 9881155
   Note: Reaction included due to orthology and bidirectional BLAST with S. cerevisiae gene, added by getModelFromHomology

391. L-asparaginase, EC 3.5.1.1
   H2O + L-asparagine <-> ammonium + L-aspartate  (cytoplasm)
   Evidence: PMID 8026756
   Note: Added via addRxnsGenesMets()

392. aspartate kinase, EC 2.7.2.4
   ATP + L-aspartate -> 4-phospho-L-aspartate + ADP  (cytoplasm)
   Genes: YALI0D11704g
   Evidence: PMID 9315655
   Note: Reaction included due to orthology and bidirectional BLAST with S. cerevisiae gene, added by getModelFromHomology

393. aspartate-semialdehyde dehydrogenase, EC 1.2.1.11
   4-phospho-L-aspartate + H+ + NADPH -> L-aspartate 4-semialdehyde + NADP(+) + phosphate  (cytoplasm)
   Genes: YALI0D13596g
   Evidence: PMID 2570346
   Note: Reaction included due to orthology and bidirectional BLAST with S. cerevisiae gene, added by getModelFromHomology

394. homoserine dehydrogenase (NADH), EC 1.1.1.3
   H+ + L-aspartate 4-semialdehyde + NADH -> L-homoserine + NAD  (cytoplasm)
   Genes: YALI0D01089g
   Evidence: PMID 8500624, 11341914
   Note: Reaction included due to orthology and bidirectional BLAST with S. cerevisiae gene, added by getModelFromHomology

395. homoserine kinase, EC 2.7.1.39
   ATP + L-homoserine -> ADP + H+ + O-phospho-L-homoserine  (cytoplasm)
   Genes: YALI0F13453g
   Evidence: PMID 8973190
   Note: Reaction included due to orthology and bidirectional BLAST with S. cerevisiae gene, added by getModelFromHomology

396. threonine synthase, EC 4.2.3.1
   H2O + O-phospho-L-homoserine -> L-threonine + phosphate  (cytoplasm)
   Genes: YALI0F23221g
   Evidence: PMID 8082795
   Note: Reaction included due to bidirectional BLAST with S. cerevisiae gene, added by getModelFromHomology

397. L-threonine deaminase, EC 4.3.1.17, 4.3.1.19
   L-threonine -> 2-oxobutanoate + ammonium  (cytoplasm)
   Genes: YALI0E10307g
   Evidence: PMID 1628804
   Note: Reaction included due to bidirectional BLAST with S. cerevisiae gene, added by getModelFromHomology

398. threonine aldolase, EC 4.1.2.48
   L-threonine -> acetaldehyde + L-glycine  (cytoplasm)
   Genes: YALI0A21417g
   Evidence: PMID 9151955
   Note: Reaction included due to orthology and bidirectional BLAST with S. cerevisiae gene, added by getModelFromHomology

399. homoserine dehydrogenase (NADP), EC 1.1.1.3
   H+ + L-aspartate 4-semialdehyde + NADPH -> L-homoserine + NADP(+)  (cytoplasm)
   Genes: YALI0D01089g
   Evidence: PMID 8500624
   Note: Reaction included due to orthology and bidirectional BLAST with S. cerevisiae gene, added by getModelFromHomology

400. glycerol-3-phosphate dehydrogenase (fad), EC 1.1.5.3
   FAD + glycerol 3-phosphate -> dihydroxyacetone phosphate + FADH2  (mitochondrion)
   Genes: YALI0B13970g
   Note: Reaction included due to orthology and bidirectional BLAST with S. cerevisiae gene, added by getModelFromHomology

401. glycerol-3-phosphate dehydrogenase (NAD), EC 1.1.1.8
   dihydroxyacetone phosphate + H+ + NADH -> glycerol 3-phosphate + NAD  (mitochondrion)
   Genes: YALI0B02948g
   Note: Reaction included due to orthology and bidirectional BLAST with S. cerevisiae gene, added by getModelFromHomology

Subsystem: Biosynthesis of secondary metabolites